De Novo Triacylglycerol Biosynthesis TG(14:1(9Z)/16:1(9Z)/18:4(6Z,9Z,12Z,15Z)) (SMP0095836, PW096859)

Organism: Drosophila melanogaster
Category: Metabolic

Summary:
A triglyceride (TG, triacylglycerol, TAG, or triacylglyceride) is an ester derived from glycerol and three fatty acids. Triglycerides are the main constituents of body fat in humans and other animals, as well as vegetable fat (Wikipedia). De novo biosynthesis of triglycerides is also known as the phosphatidic acid pathway. All membrane-localized enzymes are coloured dark green in the image. First, dihydroxyacetone phosphate (or glycerone phosphate) from glycolysis is used by the cytoplasmic enzyme glycerol-3-phosphate dehydrogenase [NAD(+)] to synthesize sn-glycerol 3-phosphate. Second, the mitochondrial outer membrane enzyme glycerol-3-phosphate acyltransferase esterifies an acyl-group to the sn-1 position of sn-glycerol 3-phosphate to form 1-acyl-sn-glycerol 3-phosphate (lysophosphatidic acid or LPA). The next three steps are localized to the endoplasmic reticulum membrane. The enzyme 1-acyl-sn-glycerol-3-phosphate acyltransferase converts LPA into phosphatidic acid (1,2-diacyl-sn-glycerol 3-phosphate) by esterifying an acyl-group to the sn-2 position of the glycerol backbone. Next, phosphatidate phosphatase catalyzes the conversion of phosphatidic acid into diacylglycerol. Last, the enzyme diacylglycerol O-acyltransferase synthesizes triacylglycerol from diacylglycerol and a fatty acyl-CoA.

Proteins:
Putative phosphatidate phosphatase (wun, Q9V576); BcDNA.GH07066 (mino, Q9Y137); O-acyltransferase (CG8112, Q8MYW9); 1-acyl-sn-glycerol-3-phosphate acyltransferase (Agpat1, Q9VYJ4); Glycerol-3-phosphate dehydrogenase [NAD(+)], cytoplasmic (Gpdh, Q9VML0)

Metabolites:
Coenzyme A; DG(14:1(9Z)/16:1(9Z)/0:0); Dihydroxyacetone phosphate; Glycerol 3-phosphate; Hydrogen Ion; LPA(14:1(9Z)/0:0); Myristoleoyl-CoA; NAD; NADH; PA(14:1(9Z)/16:1(9Z)); Palmitoleyl-CoA; Phosphate; Stearidonoyl-CoA; TG(14:1(9Z)/16:1(9Z)/18:4(6Z,9Z,12Z,15Z)); Water

Reactions and transport:
1. NADH + Dihydroxyacetone phosphate + Hydrogen Ion => NAD + Glycerol 3-phosphate; catalysed by Glycerol-3-phosphate dehydrogenase [NAD(+)], cytoplasmic (Gpdh)
2. Myristoleoyl-CoA + Glycerol 3-phosphate => Coenzyme A + LPA(14:1(9Z)/0:0); catalysed by BcDNA.GH07066 (mino)
3. Transport: LPA(14:1(9Z)/0:0) [Mitochondrial Outer Membrane] => LPA(14:1(9Z)/0:0) [Endoplasmic Reticulum Membrane]
4. LPA(14:1(9Z)/0:0) + Palmitoleyl-CoA => Coenzyme A + PA(14:1(9Z)/16:1(9Z)); catalysed by 1-acyl-sn-glycerol-3-phosphate acyltransferase (Agpat1)
5. PA(14:1(9Z)/16:1(9Z)) + Water => Phosphate + DG(14:1(9Z)/16:1(9Z)/0:0); catalysed by Phosphatidate phosphatase (wun)
6. DG(14:1(9Z)/16:1(9Z)/0:0) + Stearidonoyl-CoA => Coenzyme A + TG(14:1(9Z)/16:1(9Z)/18:4(6Z,9Z,12Z,15Z)); catalysed by O-acyltransferase (CG8112)

Linked pathways:
Glycolysis via Dihydroxyacetone phosphate